Galactose metabolism in Escherichia coli NE037
Subsystem of AGORA2 Escherichia coli NE037, a genome-scale metabolic model of Escherichia coli NE037, version 2.01. It holds 15 reactions and 21 genes.

1. 2-dehydro-3-deoxy-6-phosphogalactonate aldolase (DDPGALA), EC 4.1.2.21
   2-Dehydro-3-deoxy-D-galactonate 6-phosphate <-> Glyceraldehyde 3-phosphate + Pyruvate  (cytosol)
   Genes: BE98_RS22740

2. Tagatose-bisphosphate aldolase (TGBPA), EC 4.1.2.40
   D-Tagatose 1,6-biphosphate <-> Dihydroxyacetone phosphate + Glyceraldehyde 3-phosphate  (cytosol)
   Genes: BE98_RS23130

3. galactose-6-phosphate isomerase (GAL6PI), EC 5.3.1.26
   6-Phospho-D-galactose <-> D-Tagatose 6-phosphate  (cytosol)
   Genes: BE98_RS01755 or WP_000151715.1

4. Galactitol-1-phosphate dehydrogenase (GLTPD), EC 1.1.1.251
   Galactitol 1-phosphate + Nicotinamide adenine dinucleotide <-> proton + Nicotinamide adenine dinucleotide - reduced + D-Tagatose 6-phosphate  (cytosol)
   Genes: (WP_000844219.1 or BE98_RS17100) or (BE98_RS17100 or WP_000844219.1)

5. galactitol-1-phosphate:NAD+ oxidoreductase (GTLPOR)
   Galactitol 1-phosphate + Nicotinamide adenine dinucleotide <-> L-Tagatose 6-phosphate + Nicotinamide adenine dinucleotide - reduced  (cytosol)
   Genes: BE98_RS17100 or WP_000844219.1

6. 3-Ketolactose galactohydrolase (KLGH)
   3-Ketolactose + Water <-> 3-Keto-beta-D-galactose + beta D-glucose  (cytosol)
   Genes: WP_000177948.1 or BE98_RS03745

7. b-galactosidase (LACZ), EC 3.2.1.23
   Water + Lactose -> D-Galactose + D-glucose  (cytosol)
   Genes: (BE98_RS03745 or WP_000177948.1) or (BE98_RS03745 or WP_000177948.1)

8. D-Galactose:NAD+ 1-oxidoreductase (DGALOR)
   D-Galactose + proton + Nicotinamide adenine dinucleotide - reduced <-> galactitol + Nicotinamide adenine dinucleotide  (cytosol)
   Genes: WP_001186359.1

9. D-Galactose:NADP+ 1-Oxidoreductase (GALOR), EC 1.1.1.21
   D-Galactose + proton + Nicotinamide adenine dinucleotide phosphate - reduced <-> galactitol + Nicotinamide adenine dinucleotide phosphate  (cytosol)
   Genes: WP_001186359.1

10. Galactokinase (GALK), EC 2.7.1.6
   ATP + D-Galactose -> ADP + D-galactopyranose 1-phosphate + proton  (cytosol)
   Genes: WP_000053415.1 or BE98_RS05840

11. Galactose-1-Phosphate Uridylyltransferase (GALT), EC 2.7.7.10, 2.7.7.64
   D-galactopyranose 1-phosphate + proton + UTP <-> Diphosphate + UDP-D-galactose(2-)  (cytosol)
   Genes: WP_000191541.1 or BE98_RS05845

12. UDPglucose 4-Epimerase (UDPG4E), EC 5.1.3.2
   UDPglucose <-> UDP-D-galactose(2-)  (cytosol)
   Genes: WP_001265443.1 or BE98_RS05850 or BE98_RS16870

13. UDPglucose-Hexose-1-Phosphate Uridylyltransferase (UGLT), EC 2.7.7.12
   D-galactopyranose 1-phosphate + UDPglucose <-> D-Glucose 1-phosphate + UDP-D-galactose(2-)  (cytosol)

14. UTP-Glucose-1-Phosphate Uridylyltransferase (GALU), EC 2.7.7.9
   D-Glucose 1-phosphate + proton + UTP <-> Diphosphate + UDPglucose  (cytosol)
   Genes: BE98_RS10890 or BE98_RS16865 or WP_000718995.1 or WP_000183060.1

15. 1,4-Lactone hydroxyacylhydrolase (LHAH)
   1,4-Lactone + Water <-> 4-Hydroxyacid + proton  (cytosol)
   Genes: WP_000635546.1